One subsystem of bin52.mdl (vicru93/Community-scale-metabolic-modelling-in-AD), a genome-scale metabolic model of an organism or community that the file does not name: 4 reactions.
The model file names no subsystems; reactions are grouped by the subsystem or pathway that their identifiers have in BiGG, VMH, KEGG or MetaCyc, so a group may be only a fragment of its pathway.

1. Ammonia transport via diffusion
   NH3 [extracellular space] <-> NH3 [cytosol]
   Rhea 28749; MetaNetX MNXR101950

2. CO2 transporter via diffusion
   CO2 [extracellular space] <-> CO2 [cytosol]
   MetaNetX MNXR96810

3. ethanol transport via diffusion (extracellular to periplasm)
   Ethanol [cytosol] <-> Ethanol [extracellular space]
   MetaNetX MNXR97980

4. CoA transporter
   CoA [extracellular space] -> CoA [cytosol]
   MetaNetX MNXR96815

Subsystem: Transport, Mitochondrial